Transport, Inner Membrane in an organism or community that the file does not name
Subsystem of SRR9222438.asm1 (Gibbons-Lab/2021_microbiome_course_data), a genome-scale metabolic model of an organism or community that the file does not name. It holds 167 reactions and 105 genes.
The model file names no subsystems; reactions are grouped by the subsystem or pathway that their identifiers have in BiGG, VMH, KEGG or MetaCyc, so a group may be only a fragment of its pathway.

1. 1,3-propanediol transporter (facilitated diffusion, periplasm)
   1,3-Propanediol [periplasm] <=> 1,3-Propanediol [cytosol]

2. 2 5 diketo D gluconate transport via proton symport  reversible  periplasm
   2,5-diketo-D-gluconate [periplasm] + H+ [periplasm] => 2,5-diketo-D-gluconate [cytosol] + H+ [cytosol]

3. 2-Acyl-sn-glycero-3-phosphoethanolamine (n-C12:0) transporter via facilitated diffusion (periplasm)
   2-Acyl-sn-glycero-3-phosphoethanolamine (n-C12:0) [periplasm] => 2-Acyl-sn-glycero-3-phosphoethanolamine (n-C12:0) [cytosol]

4. 2-Acyl-sn-glycero-3-phosphoethanolamine (n-C14:1) transporter via facilitated diffusion (periplasm)
   2-Acyl-sn-glycero-3-phosphoethanolamine (n-C14:1) [periplasm] => 2-Acyl-sn-glycero-3-phosphoethanolamine (n-C14:1) [cytosol]

5. 2-Acyl-sn-glycero-3-phosphoethanolamine (n-C18:1) transporter via facilitated diffusion (periplasm)
   2-Acyl-sn-glycero-3-phosphoethanolamine (n-C18:1) [periplasm] => 2-Acyl-sn-glycero-3-phosphoethanolamine (n-C18:1) [cytosol]

6. 2-Acyl-sn-glycero-3-phosphoglycerol (n-C14:0) transporter via facilitated diffusion (periplasm)
   2-Acyl-sn-glycero-3-phosphoglycerol (n-C14:0) [periplasm] => 2-Acyl-sn-glycero-3-phosphoglycerol (n-C14:0) [cytosol]

7. 2-Acyl-sn-glycero-3-phosphoglycerol (n-C16:0) transporter via facilitated diffusion (periplasm)
   2-Acyl-sn-glycero-3-phosphoglycerol (n-C16:0) [periplasm] => 2-Acyl-sn-glycero-3-phosphoglycerol (n-C16:0) [cytosol]

8. 2-Acyl-sn-glycero-3-phosphoglycerol (n-C18:0) transporter via facilitated diffusion (periplasm)
   2-Acyl-sn-glycero-3-phosphoglycerol (n-C18:0) [periplasm] => 2-Acyl-sn-glycero-3-phosphoglycerol (n-C18:0) [cytosol]

9. 2-Acyl-sn-glycero-3-phosphoglycerol (n-C18:1) transporter via facilitated diffusion (periplasm)
   2-Acyl-sn-glycero-3-phosphoglycerol (n-C18:1) [periplasm] => 2-Acyl-sn-glycero-3-phosphoglycerol (n-C18:1) [cytosol]

10. 2 ketogluconate transporter
   2-Dehydro-D-gluconate [periplasm] + H+ [periplasm] => 2-Dehydro-D-gluconate [cytosol] + H+ [cytosol]

11. P-aminobenzoyl glutamate:H+ symporter
   4-aminobenzoyl-glutamate [periplasm] + H+ [periplasm] => 4-aminobenzoyl-glutamate [cytosol] + H+ [cytosol]
   Genes: k141_18_18

12. Acetoacetate transport via proton symport  (periplasm)
   Acetoacetate [periplasm] + H+ [periplasm] => Acetoacetate [cytosol] + H+ [cytosol]
   Genes: k141_43_198

13. Adenine transport via proton symport (reversible) (periplasm)
   Adenine [periplasm] + H+ [periplasm] => Adenine [cytosol] + H+ [cytosol]
   Genes: k141_36_21

14. D-alanyl-D-alanine (DalaDala) transport via ABC system (periplasm)
   D-Alanyl-D-alanine [periplasm] + ATP [cytosol] + H2O [cytosol] => ADP [cytosol] + D-Alanyl-D-alanine [cytosol] + H+ [cytosol] + Phosphate [cytosol]
   Genes: (k141_13_95 and k141_30_8) or (k141_13_92 and k141_13_95 and k141_30_8) or (k141_13_92 and k141_13_96 and k141_30_8 and k141_37_122) or (k141_13_92 and k141_13_96 and k141_37_122 and k141_37_125) or (k141_13_96 and k141_30_8 and k141_37_122 and k141_37_125) or (k141_13_92 and k141_13_93 and k141_13_96 and k141_37_122 and k141_37_125) or (k141_13_92 and k141_13_94 and k141_13_96 and k141_30_8 and k141_37_122)

15. L-alanine transport via ABC system (periplasm)
   L-Alanine [periplasm] + ATP [cytosol] + H2O [cytosol] => ADP [cytosol] + L-Alanine [cytosol] + H+ [cytosol] + Phosphate [cytosol]
   Genes: (k141_30_32 and k141_30_34 and k141_47_138 and k141_47_140) or (k141_30_33 and k141_30_34 and k141_47_139 and k141_47_140)

16. L-alanine transport in via sodium symport (periplasm)
   L-Alanine [periplasm] + Sodium [periplasm] => L-Alanine [cytosol] + Sodium [cytosol]
   Genes: k141_47_35

17. D-allose transport via ABC system (periplasm)
   D-Allose [periplasm] + ATP [cytosol] + H2O [cytosol] => ADP [cytosol] + D-Allose [cytosol] + H+ [cytosol] + Phosphate [cytosol]
   Genes: k141_43_152 and k141_43_153 and k141_43_154

18. Ampicilin transport  periplasm
   Ampicillin [periplasm] => Ampicillin [cytosol]

19. Arginine/agmatine antiport (periplasm)
   Agmatine [cytosol] + L-Arginine [periplasm] <=> Agmatine [periplasm] + L-Arginine [cytosol]
   Genes: k141_37_306

20. L-arginine transport via ABC system (periplasm), EC 3.6.3.21
   L-Arginine [periplasm] + ATP [cytosol] + H2O [cytosol] => ADP [cytosol] + L-Arginine [cytosol] + H+ [cytosol] + Phosphate [cytosol]
   Genes: k141_16_24 or k141_16_26 or k141_44_20 or (k141_16_24 and k141_16_25) or (k141_16_26 and k141_16_27) or (k141_37_207 and k141_37_209) or (k141_37_207 and k141_44_20) or (k141_16_27 and k141_37_208 and k141_44_19)

21. L lysine transport in via proton symport  periplasm
   L-Arginine [periplasm] + H+ [periplasm] => L-Arginine [cytosol] + H+ [cytosol]
   Genes: k141_47_68

22. L-aspartate transport via ABC system (periplasm), EC 3.6.3.21
   L-Aspartate [periplasm] + ATP [cytosol] + H2O [cytosol] => ADP [cytosol] + L-Aspartate [cytosol] + H+ [cytosol] + Phosphate [cytosol]
   Genes: (k141_16_26 and k141_16_27) or (k141_16_27 and k141_37_208) or (k141_16_27 and k141_37_208 and k141_44_19)

23. Succinate:aspartate antiporter (periplasm)
   L-Aspartate [periplasm] + Succinate [cytosol] <=> L-Aspartate [cytosol] + Succinate [periplasm]
   Genes: k141_43_334 or k141_47_87

24. Succinate transport via diffusion in (periplasm)
   Succinate [periplasm] <=> Succinate [cytosol]

25. Succinate:fumarate antiporter (periplasm)
   Fumarate [periplasm] + Succinate [cytosol] <=> Fumarate [cytosol] + Succinate [periplasm]
   Genes: k141_43_334 or k141_47_87

26. Succinate transport via proton symport (2 H) (periplasm)
   2 H+ [periplasm] + Succinate [periplasm] => 2 H+ [cytosol] + Succinate [cytosol]
   Genes: k141_37_173 or k141_43_355

27. Succinate:malate antiporter (periplasm)
   L-Malate [periplasm] + Succinate [cytosol] <=> L-Malate [cytosol] + Succinate [periplasm]
   Genes: k141_43_334 or k141_47_87

28. Succintate transport via proton symport (3 H) (periplasm)
   3 H+ [periplasm] + Succinate [periplasm] => 3 H+ [cytosol] + Succinate [cytosol]
   Genes: k141_43_334

29. Succinate:D-tartrate antiporter (periplasm)
   Succinate [cytosol] + D-tartrate [periplasm] <=> Succinate [periplasm] + D-tartrate [cytosol]
   Genes: k141_43_334

30. Tartrate/succinate antiporter (periplasm)
   Succinate [cytosol] + L-tartrate [periplasm] <=> Succinate [periplasm] + L-tartrate [cytosol]
   Genes: k141_12_98

31. D Tartrate facilitated transport periplasm
   D-tartrate [periplasm] <=> D-tartrate [cytosol]
   Genes: k141_12_40

32. Aspartate transport via proton symport (2 H) (periplasm)
   L-Aspartate [periplasm] + 2 H+ [periplasm] => L-Aspartate [cytosol] + 2 H+ [cytosol]
   Genes: k141_37_173 or k141_43_355

33. L-asparate transport via proton symport (3 H) (periplasm)
   L-Aspartate [periplasm] + 3 H+ [periplasm] => L-Aspartate [cytosol] + 3 H+ [cytosol]
   Genes: k141_43_334

34. L-aspartate transport in via proton symport (periplasm)
   L-Aspartate [periplasm] + H+ [periplasm] => L-Aspartate [cytosol] + H+ [cytosol]
   Genes: k141_37_173

35. Butyrate transport via proton symport, reversible (periplasm)
   Butyrate (n-C4:0) [periplasm] + H+ [periplasm] => Butyrate (n-C4:0) [cytosol] + H+ [cytosol]
   Genes: k141_43_198

36. Calcium transport via ABC system (periplasm), EC 3.6.3.8
   ATP [cytosol] + Calcium [periplasm] + H2O [cytosol] => ADP [cytosol] + Calcium [cytosol] + H+ [cytosol] + Phosphate [cytosol]
   Genes: k141_21_7 or k141_37_245

37. L-Cysteinylglycine (Cys-Gly) transport via ABC system (periplasm)
   ATP [cytosol] + Cys Gly [periplasm] + H2O [cytosol] => ADP [cytosol] + Cys Gly [cytosol] + H+ [cytosol] + Phosphate [cytosol]
   Genes: (k141_13_92 and k141_13_96 and k141_30_8 and k141_37_122) or (k141_13_92 and k141_13_96 and k141_37_122 and k141_37_125) or (k141_13_96 and k141_30_8 and k141_37_122 and k141_37_125) or (k141_13_92 and k141_13_93 and k141_13_96 and k141_37_122 and k141_37_125) or (k141_13_92 and k141_13_94 and k141_13_96 and k141_30_8 and k141_37_122)

38. Cinnamic acid transport  diffusion  periplasm
   Trans-Cinnamate [cytosol] <=> Trans-Cinnamate [periplasm]

39. Chloramphenicol transport via diffusion  periplasm to cytosol
   Chloramphenicol [periplasm] => Chloramphenicol [cytosol]

40. CO2 transporter via diffusion (periplasm)
   CO2 [periplasm] <=> CO2 [cytosol]
   Genes: none (spontaneous)

41. Copper transport via ABC system (periplasm), EC 3.6.3.4
   ATP [cytosol] + Copper [periplasm] + H2O [cytosol] => ADP [cytosol] + Copper [cytosol] + H+ [cytosol] + Phosphate [cytosol]
   Genes: k141_43_43 or (k141_47_29 and k141_47_30)

42. D-cysteine uptake via ABC system (periplasm)
   ATP [cytosol] + D-Cysteine [periplasm] + H2O [cytosol] => ADP [cytosol] + D-Cysteine [cytosol] + H+ [cytosol] + Phosphate [cytosol]

43. Co transport via diffusion (periplasm to cytosol)
   Carbon monoxide [periplasm] <=> Carbon monoxide [cytosol]
   Genes: none (spontaneous)

44. D-alanine transport via ABC peptide transporter
   D-Alanine [periplasm] + ATP [cytosol] + H2O [cytosol] => ADP [cytosol] + D-Alanine [cytosol] + H+ [cytosol] + Phosphate [cytosol]
   Genes: k141_30_33 and k141_30_34 and k141_47_139 and k141_47_140

45. Fatty-acid--CoA ligase (pentanoate / valerate transport via vectoral Co-A coupling)
   ATP [cytosol] + Coenzyme A [cytosol] + H+ [periplasm] + Pentanoate [periplasm] => AMP [cytosol] + H+ [cytosol] + Diphosphate [cytosol] + Pentanoyl-CoA [cytosol]
   Genes: k141_37_214

46. FAD transporter, periplasm
   Flavin adenine dinucleotide oxidized [cytosol] => Flavin adenine dinucleotide oxidized [periplasm]
   Genes: k141_52_73

47. Iron (III) transport via ABC system (GTP) (periplasm)
   Iron (Fe3+) [periplasm] + GTP [cytosol] + H2O [cytosol] => Iron (Fe3+) [cytosol] + GDP [cytosol] + H+ [cytosol] + Phosphate [cytosol]
   Genes: k141_13_100

48. Enterochelin transport2 via ABC system periplasm
   ATP [cytosol] + Enterochelin [cytosol] + H2O [cytosol] => ADP [cytosol] + Enterochelin [periplasm] + H+ [cytosol] + Phosphate [cytosol]
   Genes: k141_13_62 or k141_47_78

49. Fumarate transport via proton symport (2 H) (periplasm)
   Fumarate [periplasm] + 2 H+ [periplasm] => Fumarate [cytosol] + 2 H+ [cytosol]
   Genes: k141_37_173 or k141_43_355

50. Fumarate transport via proton symport (3 H) (periplasm)
   Fumarate [periplasm] + 3 H+ [periplasm] => Fumarate [cytosol] + 3 H+ [cytosol]
   Genes: k141_43_334 or k141_47_87

51. Sn-glycerol-3-phosphoethanolamine transport via ABC system (periplasm)
   ATP [cytosol] + Sn-Glycero-3-phosphoethanolamine [periplasm] + H2O [cytosol] => ADP [cytosol] + Sn-Glycero-3-phosphoethanolamine [cytosol] + H+ [cytosol] + Phosphate [cytosol]
   Genes: (k141_43_263 and k141_43_266) or (k141_43_263 and k141_43_265 and k141_43_266)

52. D-galactose transport via ABC system (periplasm), EC 3.6.3.17
   ATP [cytosol] + D-Galactose [periplasm] + H2O [cytosol] => ADP [cytosol] + D-Galactose [cytosol] + H+ [cytosol] + Phosphate [cytosol]
   Genes: k141_43_152 or (k141_37_224 and k141_43_152) or (k141_43_152 and k141_43_153) or (k141_37_224 and k141_43_152 and k141_43_153) or (k141_43_152 and k141_43_153 and k141_43_154)

53. D-glucuronate transport via proton symport, reversible (periplasm)
   D-Glucuronate [periplasm] + H+ [periplasm] => D-Glucuronate [cytosol] + H+ [cytosol]
   Genes: k141_43_174 and k141_43_176

54. D-glucose transport via ABC system (periplasm), EC 3.6.3.17
   ATP [cytosol] + D-Glucose [periplasm] + H2O [cytosol] => ADP [cytosol] + D-Glucose [cytosol] + H+ [cytosol] + Phosphate [cytosol]
   Genes: k141_43_266 or (k141_43_152 and k141_43_153) or (k141_43_152 and k141_43_153 and k141_43_154)

55. L-glutamine transport via ABC system (periplasm), EC 3.6.3.21
   ATP [cytosol] + L-Glutamine [periplasm] + H2O [cytosol] => ADP [cytosol] + L-Glutamine [cytosol] + H+ [cytosol] + Phosphate [cytosol]
   Genes: (k141_16_26 and k141_16_27) or (k141_16_24 and k141_16_26 and k141_16_27)

56. L-glutamate transport via ABC system (periplasm), EC 3.6.3.21
   ATP [cytosol] + L-Glutamate [periplasm] + H2O [cytosol] => ADP [cytosol] + L-Glutamate [cytosol] + H+ [cytosol] + Phosphate [cytosol]
   Genes: (k141_16_26 and k141_16_27) or (k141_16_27 and k141_37_208) or (k141_16_27 and k141_37_208 and k141_44_19)

57. L-glutamate transport via proton symport, reversible (periplasm)
   L-Glutamate [periplasm] + H+ [periplasm] => L-Glutamate [cytosol] + H+ [cytosol]
   Genes: k141_37_173 or k141_43_176

58. Na+/glutamate symport (periplasm)
   L-Glutamate [periplasm] + Sodium [periplasm] => L-Glutamate [cytosol] + Sodium [cytosol]
   Genes: k141_37_263 or k141_43_176

59. Sn-Glycerol 3-phosphate transport via ABC system (periplasm), EC 3.6.3.20
   ATP [cytosol] + Glycerol 3-phosphate [periplasm] + H2O [cytosol] => ADP [cytosol] + Glycerol 3-phosphate [cytosol] + H+ [cytosol] + Phosphate [cytosol]
   Genes: (k141_43_263 and k141_43_266) or (k141_43_263 and k141_43_265 and k141_43_266)

60. Glycerol transport via channel (periplasm)
   Glycerol [cytosol] <=> Glycerol [periplasm]
   Genes: none (spontaneous)

61. Glycine transport in via sodium symport (periplasm)
   Glycine [periplasm] + Sodium [periplasm] => Glycine [cytosol] + Sodium [cytosol]
   Genes: k141_47_35

62. Guanine transport in via proton symport (periplasm)
   Guanine [periplasm] + H+ [periplasm] => Guanine [cytosol] + H+ [cytosol]
   Genes: k141_36_21

63. Guanine transport via diffusion (periplasm)
   Guanine [periplasm] <=> Guanine [cytosol]
   Genes: k141_36_21

64. H2O transport via diffusion (periplasm)
   H2O [periplasm] <=> H2O [cytosol]
   Genes: none (spontaneous)

65. Hydrogen transport diffusion (periplasm)
   Hydrogen [periplasm] <=> Hydrogen [cytosol]
   Genes: (k141_13_111 and k141_13_114 and k141_13_115) (can also be spontaneous)

66. Hexanoate transport via proton symport, reversible (periplasm)
   H+ [periplasm] + Hexanoate (n-C6:0) [periplasm] => H+ [cytosol] + Hexanoate (n-C6:0) [cytosol]
   Genes: k141_43_198

67. Mercury  Hg2  transport via diffusion  periplasm to cytoplasm
   Mercury charged 2 [periplasm] => Mercury charged 2 [cytosol]

68. Hypoxanthine transport in via proton symport (periplasm)
   H+ [periplasm] + Hypoxanthine [periplasm] => H+ [cytosol] + Hypoxanthine [cytosol]
   Genes: k141_36_21

69. Hypoxanthine transport (periplasm)
   Hypoxanthine [periplasm] <=> Hypoxanthine [cytosol]
   Genes: k141_36_21

70. Indole transport via proton symport, irreversible (periplasm)
   H+ [periplasm] + Indole [periplasm] => H+ [cytosol] + Indole [cytosol]
   Genes: k141_27_120 or (k141_27_120 and k141_27_121)

71. Lactose transport via proton aniport (periplasm)
   H+ [periplasm] + Lactose [cytosol] => H+ [cytosol] + Lactose [periplasm]

72. L-leucine transport via ABC system (periplasm)
   ATP [cytosol] + H2O [cytosol] + L-Leucine [periplasm] => ADP [cytosol] + H+ [cytosol] + L-Leucine [cytosol] + Phosphate [cytosol]
   Genes: (k141_16_27 and k141_37_208 and k141_44_19) or (k141_30_32 and k141_30_34 and k141_47_138 and k141_47_140) or (k141_30_33 and k141_30_34 and k141_47_139 and k141_47_140) or (k141_30_30 and k141_30_33 and k141_30_34 and k141_47_139 and k141_47_140) or (k141_30_33 and k141_43_224 and k141_47_137 and k141_47_139 and k141_47_140)

73. L-leucine reversible transport via proton symport (periplasm)
   H+ [periplasm] + L-Leucine [periplasm] => H+ [cytosol] + L-Leucine [cytosol]
   Genes: k141_43_107

74. D-Malate transport via proton symport (2 H) (periplasm)
   2 H+ [periplasm] + D-Malate [periplasm] => 2 H+ [cytosol] + D-Malate [cytosol]
   Genes: k141_37_173 or k141_43_355

75. Maltohexaose transport via ABC system (periplasm)
   ATP [cytosol] + H2O [cytosol] + Maltohexaose [periplasm] => ADP [cytosol] + H+ [cytosol] + Maltohexaose [cytosol] + Phosphate [cytosol]
   Genes: k141_43_266

76. Malate transport via proton symport (2 H) (periplasm)
   2 H+ [periplasm] + L-Malate [periplasm] => 2 H+ [cytosol] + L-Malate [cytosol]
   Genes: k141_37_173 or k141_43_355

77. Malate transport via proton symport (3 H) (periplasm)
   3 H+ [periplasm] + L-Malate [periplasm] => 3 H+ [cytosol] + L-Malate [cytosol]
   Genes: k141_43_334

78. Cytosine transport in via proton symport  periplasm
   5-Methylcytosine [periplasm] + H+ [periplasm] => 5-Methylcytosine [cytosol] + H+ [cytosol]

79. Methanol reversible transport via diffusion (periplasm)
   Methanol [periplasm] <=> Methanol [cytosol]
   Genes: none (spontaneous)

80. D-methionine transport via ABC system (periplasm)
   ATP [cytosol] + H2O [cytosol] + D-Methionine [periplasm] => ADP [cytosol] + H+ [cytosol] + D-Methionine [cytosol] + Phosphate [cytosol]
   Genes: (k141_52_59 and k141_52_60) or (k141_50_2 and k141_52_59 and k141_52_60)

81. L-methionine transport via ABC system (periplasm)
   ATP [cytosol] + H2O [cytosol] + L-Methionine [periplasm] => ADP [cytosol] + H+ [cytosol] + L-Methionine [cytosol] + Phosphate [cytosol]
   Genes: (k141_52_59 and k141_52_60) or (k141_16_27 and k141_37_208 and k141_44_19) or (k141_50_2 and k141_52_59 and k141_52_60)

82. Magnesium transport in via proton symport (periplasm)
   H+ [periplasm] + Magnesium [periplasm] => H+ [cytosol] + Magnesium [cytosol]
   Genes: k141_37_232

83. Passive diffusion
   M-Xylene [periplasm] <=> M-Xylene [cytosol]

84. Nitrogen exchange, diffusion (periplasm)
   Nitrogen [periplasm] <=> Nitrogen [cytosol]

85. Ornithine transport via ABC system (periplasm), EC 3.6.3.21
   ATP [cytosol] + H2O [cytosol] + Ornithine [periplasm] => ADP [cytosol] + H+ [cytosol] + Ornithine [cytosol] + Phosphate [cytosol]
   Genes: k141_16_26 or k141_44_20 or (k141_37_207 and k141_37_209) or (k141_37_207 and k141_44_20) or (k141_16_24 and k141_16_26 and k141_16_27 and k141_37_208)

86. Phosphatidate transport via ABC system (n-C12:0, periplasm)
   ATP [cytosol] + H2O [cytosol] + 1,2-didodecanoyl-sn-glycerol 3-phosphate [cytosol] => ADP [cytosol] + H+ [cytosol] + 1,2-didodecanoyl-sn-glycerol 3-phosphate [periplasm] + Phosphate [cytosol]
   Genes: k141_13_62

87. Phosphatidate transport via ABC system (n-C14:1, periplasm)
   ATP [cytosol] + H2O [cytosol] + 1,2-ditetradec-7-enoyl-sn-glycerol 3-phosphate [cytosol] => ADP [cytosol] + H+ [cytosol] + 1,2-ditetradec-7-enoyl-sn-glycerol 3-phosphate [periplasm] + Phosphate [cytosol]
   Genes: k141_13_62

88. Phosphatidate transport via ABC system (n-C16:1, periplasm)
   ATP [cytosol] + H2O [cytosol] + 1,2-dihexadec-9-enoyl-sn-glycerol 3-phosphate [cytosol] => ADP [cytosol] + H+ [cytosol] + 1,2-dihexadec-9-enoyl-sn-glycerol 3-phosphate [periplasm] + Phosphate [cytosol]
   Genes: k141_13_62

89. Phosphatidylethanolamine transport via ABC system (n-C12:0, periplasm)
   ATP [cytosol] + H2O [cytosol] + Phosphatidylethanolamine (didodecanoyl, n-C12:0) [cytosol] => ADP [cytosol] + H+ [cytosol] + Phosphatidylethanolamine (didodecanoyl, n-C12:0) [periplasm] + Phosphate [cytosol]
   Genes: k141_13_62

90. Phosphatidylethanolamine transport via ABC system (n-C14:1, periplasm)
   ATP [cytosol] + H2O [cytosol] + Phosphatidylethanolamine (ditetradec-7-enoyl, n-C14:1) [cytosol] => ADP [cytosol] + H+ [cytosol] + Phosphatidylethanolamine (ditetradec-7-enoyl, n-C14:1) [periplasm] + Phosphate [cytosol]
   Genes: k141_13_62

91. Phosphatidylethanolamine transport via ABC system (n-C16:1, periplasm)
   ATP [cytosol] + H2O [cytosol] + Phosphatidylethanolamine (dihexadec-9enoyl, n-C16:1) [cytosol] => ADP [cytosol] + H+ [cytosol] + Phosphatidylethanolamine (dihexadec-9enoyl, n-C16:1) [periplasm] + Phosphate [cytosol]
   Genes: k141_13_62

92. Phosphatidylethanolamine transport via ABC system (n-C18:1, periplasm)
   ATP [cytosol] + H2O [cytosol] + Phosphatidylethanolamine (dioctadec-11-enoyl, n-C18:1) [cytosol] => ADP [cytosol] + H+ [cytosol] + Phosphatidylethanolamine (dioctadec-11-enoyl, n-C18:1) [periplasm] + Phosphate [cytosol]
   Genes: k141_13_62

93. Phosphatidylglycerol transport via ABC system (n-C12:0, periplasm)
   ATP [cytosol] + H2O [cytosol] + Phosphatidylglycerol (didodecanoyl, n-C12:0) [cytosol] => ADP [cytosol] + H+ [cytosol] + Phosphatidylglycerol (didodecanoyl, n-C12:0) [periplasm] + Phosphate [cytosol]
   Genes: k141_13_62

94. Phosphatidylglycerol transport via ABC system (n-C14:0, periplasm)
   ATP [cytosol] + H2O [cytosol] + Phosphatidylglycerol (ditetradecanoyl, n-C14:0) [cytosol] => ADP [cytosol] + H+ [cytosol] + Phosphatidylglycerol (ditetradecanoyl, n-C14:0) [periplasm] + Phosphate [cytosol]
   Genes: k141_13_62

95. Phosphatidylglycerol transport via ABC system (n-C14:1, periplasm)
   ATP [cytosol] + H2O [cytosol] + Phosphatidylglycerol (ditetradec-7-enoyl, n-C14:1) [cytosol] => ADP [cytosol] + H+ [cytosol] + Phosphatidylglycerol (ditetradec-7-enoyl, n-C14:1) [periplasm] + Phosphate [cytosol]
   Genes: k141_13_62

96. Phosphatidylglycerol transport via ABC system (n-C16:0, periplasm)
   ATP [cytosol] + H2O [cytosol] + Phosphatidylglycerol (dihexadecanoyl, n-C16:0) [cytosol] => ADP [cytosol] + H+ [cytosol] + Phosphatidylglycerol (dihexadecanoyl, n-C16:0) [periplasm] + Phosphate [cytosol]
   Genes: k141_13_62

97. Phosphatidylglycerol transport via ABC system (n-C16:1, periplasm)
   ATP [cytosol] + H2O [cytosol] + Phosphatidylglycerol (dihexadec-9-enoyl, n-C16:1) [cytosol] => ADP [cytosol] + H+ [cytosol] + Phosphatidylglycerol (dihexadec-9-enoyl, n-C16:1) [periplasm] + Phosphate [cytosol]
   Genes: k141_13_62

98. Phosphatidylglycerol transport via ABC system (n-C18:0, periplasm)
   ATP [cytosol] + H2O [cytosol] + Phosphatidylglycerol (dioctadecanoyl, n-C18:0) [cytosol] => ADP [cytosol] + H+ [cytosol] + Phosphatidylglycerol (dioctadecanoyl, n-C18:0) [periplasm] + Phosphate [cytosol]
   Genes: k141_13_62

99. Phosphatidylglycerol transport via ABC system (n-C18:1, periplasm)
   ATP [cytosol] + H2O [cytosol] + Phosphatidylglycerol (dioctadec-11-enoyl, n-C18:1) [cytosol] => ADP [cytosol] + H+ [cytosol] + Phosphatidylglycerol (dioctadec-11-enoyl, n-C18:1) [periplasm] + Phosphate [cytosol]
   Genes: k141_13_62

100. Phosphatidylglycerophosphate transport via ABC system (n-C12:0, periplasm)
   ATP [cytosol] + H2O [cytosol] + Phosphatidylglycerophosphate (didodecanoyl, n-C12:0) [cytosol] => ADP [cytosol] + H+ [cytosol] + Phosphatidylglycerophosphate (didodecanoyl, n-C12:0) [periplasm] + Phosphate [cytosol]
   Genes: k141_13_62

101. Phosphatidylglycerophosphate transport via ABC system (n-C14:1, periplasm)
   ATP [cytosol] + H2O [cytosol] + Phosphatidylglycerophosphate (ditetradec-7-enoyl, n-C14:1) [cytosol] => ADP [cytosol] + H+ [cytosol] + Phosphatidylglycerophosphate (ditetradec-7-enoyl, n-C14:1) [periplasm] + Phosphate [cytosol]
   Genes: k141_13_62

102. Phosphatidylglycerophosphate transport via ABC system (n-C16:0, periplasm)
   ATP [cytosol] + H2O [cytosol] + Phosphatidylglycerophosphate (dihexadecanoyl, n-C16:0) [cytosol] => ADP [cytosol] + H+ [cytosol] + Phosphatidylglycerophosphate (dihexadecanoyl, n-C16:0) [periplasm] + Phosphate [cytosol]
   Genes: k141_13_62

103. Phosphatidylglycerophosphate transport via ABC system (n-C16:1, periplasm)
   ATP [cytosol] + H2O [cytosol] + Phosphatidylglycerophosphate (dihexadec-9-enoyl, n-C16:1) [cytosol] => ADP [cytosol] + H+ [cytosol] + Phosphatidylglycerophosphate (dihexadec-9-enoyl, n-C16:1) [periplasm] + Phosphate [cytosol]
   Genes: k141_13_62

104. Protoheme transport via ABC system  periplasm to cytosol
   ATP [cytosol] + H2O [cytosol] + Protoheme [periplasm] => ADP [cytosol] + H+ [cytosol] + Protoheme [cytosol] + Phosphate [cytosol]
   Genes: k141_30_21 and k141_45_18

105. Phosphate transport in via three Na+ symporter (periplasm)
   3 Sodium [periplasm] + Phosphate [periplasm] => 3 Sodium [cytosol] + Phosphate [cytosol]
   Genes: k141_13_78

106. Pantothenate sodium symporter (periplasm)
   Sodium [periplasm] + (R)-Pantothenate [periplasm] => Sodium [cytosol] + (R)-Pantothenate [cytosol]
   Genes: k141_43_303

107. Inorganic diphosphatase (one proton translocation) (periplasm), EC 3.6.1.1
   H2O [cytosol] + Diphosphate [cytosol] => H+ [periplasm] + 2 Phosphate [cytosol]
   Genes: k141_12_108

108. Na+/Propionate symporter (periplasm)
   Sodium [periplasm] + Propionate (n-C3:0) [periplasm] => Sodium [cytosol] + Propionate (n-C3:0) [cytosol]
   Genes: k141_37_325

109. L-Prolinylglycine (Pro-Gly) transport via ABC system (periplasm)
   ATP [cytosol] + H2O [cytosol] + L-Prolinylglycine [periplasm] => ADP [cytosol] + H+ [cytosol] + Phosphate [cytosol] + L-Prolinylglycine [cytosol]
   Genes: (k141_13_92 and k141_13_96 and k141_30_8 and k141_37_122) or (k141_13_92 and k141_13_96 and k141_37_122 and k141_37_125) or (k141_13_96 and k141_30_8 and k141_37_122 and k141_37_125) or (k141_13_92 and k141_13_93 and k141_13_96 and k141_37_122 and k141_37_125) or (k141_13_92 and k141_13_94 and k141_13_96 and k141_30_8 and k141_37_122)

110. L-proline transport via ABC system (periplasm)
   ATP [cytosol] + H2O [cytosol] + L-Proline [periplasm] => ADP [cytosol] + H+ [cytosol] + Phosphate [cytosol] + L-Proline [cytosol]
   Genes: k141_37_254 or (k141_12_100 and k141_12_101) or (k141_37_253 and k141_37_254) or (k141_16_27 and k141_37_208 and k141_44_19) or (k141_30_32 and k141_30_34 and k141_47_138 and k141_47_140)

111. Na+/Proline-L symporter (periplasm)
   Sodium [periplasm] + L-Proline [periplasm] => Sodium [cytosol] + L-Proline [cytosol]
   Genes: k141_37_325

112. Putrescine transport via ABC system (periplasm), EC 3.6.3.31
   ATP [cytosol] + H2O [cytosol] + Putrescine [periplasm] => ADP [cytosol] + H+ [cytosol] + Phosphate [cytosol] + Putrescine [cytosol]
   Genes: k141_16_16 or k141_27_108 or k141_27_111 or (k141_16_16 and k141_27_110) or (k141_16_17 and k141_27_110 and k141_47_79) or (k141_27_109 and k141_27_110 and k141_27_111) or (k141_27_109 and k141_27_110 and k141_47_79) or (k141_27_107 and k141_27_109 and k141_27_110 and k141_27_111) or (k141_27_108 and k141_27_109 and k141_27_110 and k141_27_111) or (k141_27_108 and k141_27_109 and k141_27_110 and k141_47_79)

113. P methyltoluene passive diffusion
   P-methyltoluene [periplasm] => P-methyltoluene [cytosol]

114. R 3 Hydroxy acid transport diffusion C100   periplasm
   3 hydroxydecanoic acid [periplasm] <=> 3 hydroxydecanoic acid [cytosol]

115. R 3 Hydroxy acid transport diffusion C121d6   periplasm
   3 Hydroxydodecanoic 6 en acid [periplasm] <=> 3 Hydroxydodecanoic 6 en acid [cytosol]

116. R 3 Hydroxy acid transport diffusion C141   periplasm
   3 hydroxy 5Z tetradecenic acid [periplasm] <=> 3 hydroxy 5Z tetradecenic acid [cytosol]

117. R 3 Hydroxy acid transport diffusion C70   periplasm
   3 hydroxyheptanoic acid [periplasm] <=> 3 hydroxyheptanoic acid [cytosol]

118. R 3 Hydroxyphenyl acid transport diffusion C100   periplasm
   3 Hydroxy 10 phenyldecanoic acid [periplasm] <=> 3 Hydroxy 10 phenyldecanoic acid [cytosol]

119. R 3 Hydroxyphenyl acid transport diffusion C40   periplasm
   3 Hydroxyphenylbutanoic acid [periplasm] <=> 3 Hydroxyphenylbutanoic acid [cytosol]

120. R 3 Hydroxyphenyl acid transport diffusion C60   periplasm
   3 Hydroxy 6 phenylhexanoic acid [periplasm] <=> 3 Hydroxy 6 phenylhexanoic acid [cytosol]

121. R 3 Hydroxyphenyl acid transport diffusion C70   periplasm
   3 Hydroxy 7 phenylheptanoic acid [periplasm] <=> 3 Hydroxy 7 phenylheptanoic acid [cytosol]

122. R 3 Hydroxyacetylthio acid transport diffusion C40   periplasm
   3 Hydroxy 4 acetylthiobutanoic acid [periplasm] <=> 3 Hydroxy 4 acetylthiobutanoic acid [cytosol]

123. R 3 Hydroxyacetylthio acid transport diffusion C60   periplasm
   3 Hydroxy 6acetylthiohexanoic acid [periplasm] <=> 3 Hydroxy 6acetylthiohexanoic acid [cytosol]

124. D-ribose transport via ABC system (periplasm), EC 3.6.3.17
   ATP [cytosol] + H2O [cytosol] + D-Ribose [periplasm] => ADP [cytosol] + H+ [cytosol] + Phosphate [cytosol] + D-Ribose [cytosol]
   Genes: k141_43_152 or k141_43_154 or (k141_37_224 and k141_43_152) or (k141_43_152 and k141_43_155) or (k141_37_224 and k141_43_152 and k141_43_153) or (k141_43_152 and k141_43_153 and k141_43_154) or (k141_43_153 and k141_43_154 and k141_43_155) or (k141_43_152 and k141_43_153 and k141_43_154 and k141_43_155)

125. Salmochelin S4 transport via ABC system periplasm
   ATP [cytosol] + H2O [cytosol] + Salmochelin-S4 [cytosol] => ADP [cytosol] + H+ [cytosol] + Phosphate [cytosol] + Salmochelin-S4 [periplasm]
   Genes: k141_13_62 or k141_47_78

126. Sulfite transport via ABC system (periplasm)
   ATP [cytosol] + H2O [cytosol] + Sulfite [periplasm] => ADP [cytosol] + H+ [cytosol] + Phosphate [cytosol] + Sulfite [cytosol]
   Genes: k141_13_44 or (k141_13_44 and k141_16_17)

127. Sulfate transport via sodium symport
   Sodium [periplasm] + Sulfate [periplasm] => Sodium [cytosol] + Sulfate [cytosol]
   Genes: k141_50_71

128. Spermidine transport via ABC system (periplasm), EC 3.6.3.31
   ATP [cytosol] + H2O [cytosol] + Spermidine [periplasm] => ADP [cytosol] + H+ [cytosol] + Phosphate [cytosol] + Spermidine [cytosol]
   Genes: k141_16_16 or k141_27_108 or (k141_16_16 and k141_27_110) or (k141_16_17 and k141_27_110 and k141_47_79) or (k141_27_107 and k141_27_109 and k141_27_110 and k141_27_111) or (k141_27_108 and k141_27_109 and k141_27_110 and k141_27_111)

129. D-tartrate transport via proton symport (3 H) (periplasm)
   3 H+ [periplasm] + D-tartrate [periplasm] => 3 H+ [cytosol] + D-tartrate [cytosol]
   Genes: k141_43_334

130. L-threonine transport via ABC system (periplasm)
   ATP [cytosol] + H2O [cytosol] + L-Threonine [periplasm] => ADP [cytosol] + H+ [cytosol] + Phosphate [cytosol] + L-Threonine [cytosol]
   Genes: (k141_30_33 and k141_30_34 and k141_47_139 and k141_47_140) or (k141_30_30 and k141_30_33 and k141_30_34 and k141_47_139 and k141_47_140)

131. Trinitrotoluene transport via diffusion  periplasm to cytosol  irreversible
   2 4 6 Trinitrotoluene [periplasm] => 2 4 6 Trinitrotoluene [cytosol]

132. Toluene transport via diffusion
   Toluene [periplasm] => Toluene [cytosol]

133. Tetracycline transport
   H+ [periplasm] + Tetracycline [periplasm] => H+ [cytosol] + Tetracycline [cytosol]

134. Uracil transport in via proton symport (periplasm)
   H+ [periplasm] + Uracil [periplasm] => H+ [cytosol] + Uracil [cytosol]
   Genes: k141_18_69

135. Autoinducer-2 ABC transporter
   ATP [cytosol] + H2O [cytosol] + (2R,4S)-2-methyl-2,3,3,4-tetrahydroxytetrahydrofuran [periplasm] => ADP [cytosol] + H+ [cytosol] + (2R,4S)-2-methyl-2,3,3,4-tetrahydroxytetrahydrofuran [cytosol] + Phosphate [cytosol]
   Genes: k141_37_224

136. Quorum signal AI-2 exporter
   (2R,4S)-2-methyl-2,3,3,4-tetrahydroxytetrahydrofuran [cytosol] => (2R,4S)-2-methyl-2,3,3,4-tetrahydroxytetrahydrofuran [periplasm]

137. Lysine/Cadaverine antiporter (periplasm)
   1,5-Diaminopentane [cytosol] + H+ [periplasm] + L-Lysine [periplasm] => 1,5-Diaminopentane [periplasm] + H+ [cytosol] + L-Lysine [cytosol]
   Genes: k141_37_306

138. L-lysine transport out via proton antiport (cytoplasm to periplasm)
   H+ [periplasm] + L-Lysine [cytosol] => H+ [cytosol] + L-Lysine [periplasm]

139. L-lysine transport via ABC system (periplasm), EC 3.6.3.21
   ATP [cytosol] + H2O [cytosol] + L-Lysine [periplasm] => ADP [cytosol] + H+ [cytosol] + L-Lysine [cytosol] + Phosphate [cytosol]
   Genes: k141_16_26 or k141_44_20 or (k141_16_26 and k141_16_27) or (k141_16_27 and k141_44_19) or (k141_37_207 and k141_37_209) or (k141_37_207 and k141_44_20) or (k141_16_24 and k141_16_26 and k141_16_27 and k141_37_208)

140. Cadmium (Cd+2) transport out via proton antiport (periplasm)
   Cadmium [cytosol] + H+ [periplasm] + Potassium [periplasm] => Cadmium [periplasm] + H+ [cytosol] + Potassium [cytosol]
   Genes: k141_43_369 or (k141_13_89 and k141_43_369)

141. Ammonium transport out via K+ antiport (periplasm)
   Potassium [cytosol] + Ammonium [periplasm] => Potassium [periplasm] + Ammonium [cytosol]
   Genes: k141_47_21

142. Cobalt transport out via proton antiporter (periplasm)
   Co2+ [cytosol] + H+ [periplasm] + Potassium [periplasm] => Co2+ [periplasm] + H+ [cytosol] + Potassium [cytosol]
   Genes: k141_43_369 or (k141_13_89 and k141_43_369)

143. Iron(II) transport out via antiport (periplasm)
   Fe2+ [cytosol] + H+ [periplasm] + Potassium [periplasm] => Fe2+ [periplasm] + H+ [cytosol] + Potassium [cytosol]
   Genes: k141_43_369 or (k141_13_89 and k141_43_369)

144. Iron (II) transport via ABC system (GTP) (periplasm)
   Fe2+ [periplasm] + GTP [cytosol] + H2O [cytosol] => Fe2+ [cytosol] + GDP [cytosol] + H+ [cytosol] + Phosphate [cytosol]
   Genes: k141_13_100 or k141_18_60

145. H+/K+ gastric/non-gastric P-ATPase and ABC ATPase (periplasm), EC 3.6.3.10, 3.6.3.12
   ATP [cytosol] + H2O [cytosol] + Potassium [periplasm] => ADP [cytosol] + H+ [periplasm] + Potassium [cytosol] + Phosphate [cytosol]
   Genes: k141_14_6 and k141_14_7 and k141_14_8

146. Nickel transport out via antiport (periplasm)
   H+ [periplasm] + Potassium [periplasm] + Nickel [cytosol] => H+ [cytosol] + Potassium [cytosol] + Nickel [periplasm]
   Genes: k141_43_369 or (k141_13_89 and k141_43_369)

147. Zinc transport out via antiport (periplasm)
   H+ [periplasm] + Potassium [periplasm] + Zinc [cytosol] => H+ [cytosol] + Potassium [cytosol] + Zinc [periplasm]
   Genes: k141_43_369 or (k141_13_89 and k141_43_369)

148. Choline transport via ABC system (periplasm)
   ATP [cytosol] + Choline [periplasm] + H2O [cytosol] => ADP [cytosol] + Choline [cytosol] + H+ [cytosol] + Phosphate [cytosol]
   Genes: (k141_12_100 and k141_12_101) or (k141_37_253 and k141_37_254) or (k141_12_100 and k141_12_101 and k141_37_253)

149. Choline transport via proton antiport (periplasm)
   Choline [cytosol] + H+ [periplasm] => Choline [periplasm] + H+ [cytosol]
   Genes: k141_43_128

150. Chromate transport via ABC system (periplasm)
   ATP [cytosol] + Chromate [periplasm] + H2O [cytosol] => ADP [cytosol] + Chromate [cytosol] + H+ [cytosol] + Phosphate [cytosol]
   Genes: k141_13_44 or (k141_13_44 and k141_16_17)

151. Chromate transport out via proton antiport (cytoplasm to periplasm)
   Chromate [cytosol] + H+ [periplasm] => Chromate [periplasm] + H+ [cytosol]
   Genes: k141_30_26

152. L-cysteine export via ABC system (cytoplasm to periplasm), EC 3.6.3.21
   ATP [cytosol] + L-Cysteine [cytosol] + H2O [cytosol] => ADP [cytosol] + L-Cysteine [periplasm] + H+ [cytosol] + Phosphate [cytosol]
   Genes: k141_43_584 or k141_45_51 or k141_47_78

153. L-cysteine uptake via ABC system (periplasm), EC 3.6.3.21
   ATP [cytosol] + L-Cysteine [periplasm] + H2O [cytosol] => ADP [cytosol] + L-Cysteine [cytosol] + H+ [cytosol] + Phosphate [cytosol]
   Genes: (k141_16_26 and k141_16_27 and k141_37_207) or (k141_16_26 and k141_37_209 and k141_44_18)

154. D-arabinose transport via ABC system (periplasm)
   D Arabinose [periplasm] + ATP [cytosol] + H2O [cytosol] => ADP [cytosol] + D Arabinose [cytosol] + H+ [cytosol] + Phosphate [cytosol]
   Genes: k141_43_153

155. D-arabinose transport via proton antiport (periplasm)
   D Arabinose [cytosol] + H+ [periplasm] => D Arabinose [periplasm] + H+ [cytosol]

156. Glycine betaine transport via ABC system (periplasm)
   ATP [cytosol] + Glycine betaine [periplasm] + H2O [cytosol] => ADP [cytosol] + Glycine betaine [cytosol] + H+ [cytosol] + Phosphate [cytosol]
   Genes: (k141_12_100 and k141_12_101) or (k141_37_253 and k141_37_254) or (k141_12_100 and k141_12_101 and k141_37_253)

157. Glycine betaine transport via proton antiport (periplasm)
   Glycine betaine [cytosol] + H+ [periplasm] => Glycine betaine [periplasm] + H+ [cytosol]
   Genes: k141_43_128

158. Glutathione export via ABC system (cytoplasm to periplasm)
   ATP [cytosol] + Reduced glutathione [cytosol] + H2O [cytosol] => ADP [cytosol] + Reduced glutathione [periplasm] + H+ [cytosol] + Phosphate [cytosol]
   Genes: k141_13_62 or k141_43_584 or k141_45_51 or k141_47_78

159. Reduced glutathione via ABC system (periplasm)
   ATP [cytosol] + Reduced glutathione [periplasm] + H2O [cytosol] => ADP [cytosol] + Reduced glutathione [cytosol] + H+ [cytosol] + Phosphate [cytosol]
   Genes: (k141_13_92 and k141_13_96 and k141_30_8) or (k141_13_92 and k141_30_8 and k141_37_122) or (k141_13_92 and k141_30_8 and k141_37_25)

160. L-isoleucine transport via ABC system (periplasm)
   ATP [cytosol] + H2O [cytosol] + L-Isoleucine [periplasm] => ADP [cytosol] + H+ [cytosol] + L-Isoleucine [cytosol] + Phosphate [cytosol]
   Genes: (k141_16_27 and k141_37_208 and k141_44_19) or (k141_30_33 and k141_30_34 and k141_47_139 and k141_47_140) or (k141_30_30 and k141_30_33 and k141_30_34 and k141_47_139 and k141_47_140) or (k141_30_33 and k141_43_224 and k141_47_137 and k141_47_139 and k141_47_140)

161. L-isoleucine transport out via proton antiport (periplasm)
   H+ [periplasm] + L-Isoleucine [cytosol] => H+ [cytosol] + L-Isoleucine [periplasm]

162. L-isoleucine reversible transport via proton symport (periplasm)
   H+ [periplasm] + L-Isoleucine [periplasm] => H+ [cytosol] + L-Isoleucine [cytosol]
   Genes: k141_43_107

163. Manganese transport in via permease (no H+)
   Manganese [cytosol] => Manganese [periplasm]
   Genes: k141_37_300

164. Manganese (Mn+2) transport in via proton symport (periplasm)
   H+ [periplasm] + Manganese [periplasm] => H+ [cytosol] + Manganese [cytosol]
   Genes: k141_52_90

165. L-valine transport via ABC system (periplasm)
   ATP [cytosol] + H2O [cytosol] + L-Valine [periplasm] => ADP [cytosol] + H+ [cytosol] + Phosphate [cytosol] + L-Valine [cytosol]
   Genes: (k141_16_27 and k141_37_208 and k141_44_19) or (k141_30_33 and k141_30_34 and k141_47_139 and k141_47_140) or (k141_30_30 and k141_30_33 and k141_30_34 and k141_47_139 and k141_47_140) or (k141_30_33 and k141_43_224 and k141_47_137 and k141_47_139 and k141_47_140)

166. L-valine transport out via proton antiport (periplasm)
   H+ [periplasm] + L-Valine [cytosol] => H+ [cytosol] + L-Valine [periplasm]

167. L-valine reversible transport via proton symport (periplasm)
   H+ [periplasm] + L-Valine [periplasm] => H+ [cytosol] + L-Valine [cytosol]
   Genes: k141_43_107